Path2Models BMID000000142246: Valine, leucine and isoleucine biosynthesis
Organism: Bibersteinia trehalosi USDA-ARS-USMARC-192
24 reactions and 11 genes.
The model assigns no subsystems; reactions are grouped by the KEGG pathway of their KEGG reaction, so a group may be only a fragment of its pathway. Arrows are two-way because the pipeline did not curate directions.

- H2O + citraconate(2-) <-> D-erythro-3-methylmalate(2-) in the intracellular. R03898 (EC 4.2.1.35), encoded by WQG_8970 or WQG_8980. KEGG R03898.
- NADH(2-) + CO(2) + 2-oxobutanoate <-> D-erythro-3-methylmalate(2-) + NAD(+) in the intracellular. (2R,3S)-3-methylmalate:NAD+ oxidoreductase (EC 1.1.1.85, 1.1.1.n5), encoded by WQG_10250. KEGG R00994.
- H(+) + NADH(2-) + (2S)-2-isopropyl-3-oxosuccinate(2-) <-> NAD(+) + (2R,3S)-3-isopropylmalate(2-) in the intracellular. 3-Isopropylmalate:NAD+ oxidoreductase (EC 1.1.1.85), encoded by WQG_10250. KEGG R04426.
- (2R,3S)-3-isopropylmalate(2-) <-> 2-isopropylmaleate(2-) + H2O in the intracellular. 3-Isopropylmalate hydro-lyase (EC 4.2.1.33), encoded by WQG_8970 or WQG_8980. KEGG R04001.
- (2S)-2-isopropylmalate(2-) <-> 2-isopropylmaleate(2-) + H2O in the intracellular. 2-Isopropylmalate hydro-lyase (EC 4.2.1.33), encoded by WQG_8970 or WQG_8980. KEGG R03968.
- H(+) + NADH(2-) + NH4(+) + 4-methyl-2-oxopentanoate <-> L-leucine zwitterion + H2O + NAD(+) in the intracellular. L-leucine:NAD+ oxidoreductase (deaminating) (EC 1.4.1.9), encoded by WQG_15410. KEGG R01088.
- 4-methyl-2-oxopentanoate + L-glutamate <-> L-leucine zwitterion + 2-oxoglutarate in the intracellular. L-Leucine:2-oxoglutarate aminotransferase (EC 2.6.1.42, 2.6.1.6, 2.6.1.67), encoded by WQG_15410. KEGG R01090.
- 3-methyl-2-oxobutanoate + L-glutamate <-> L-valine zwitterion + 2-oxoglutarate in the intracellular. L-Valine:2-oxoglutarate aminotransferase (EC 2.6.1.42, 2.6.1.6), encoded by WQG_15410 or WQG_6270. KEGG R01214.
- 2-oxoglutarate + L-isoleucine zwitterion <-> (S)-3-methyl-2-oxovalerate + L-glutamate in the intracellular. L-Isoleucine:2-oxoglutarate aminotransferase (EC 2.6.1.42, 2.6.1.67), encoded by WQG_15410. KEGG R02199.
- H2O + (S)-3-methyl-2-oxovalerate <-> (2R,3R)-2,3-dihydroxy-3-methylpentanoate in the intracellular. (R)-2,3-Dihydroxy-3-methylpentanoate hydro-lyase (EC 4.2.1.9), encoded by WQG_5330. KEGG R05070.
- H(+) + (R)-3-hydroxy-3-methyl-2-oxopentanoate + NADPH <-> (2R,3R)-2,3-dihydroxy-3-methylpentanoate + NADP(+) in the intracellular. (R)-2,3-Dihydroxy-3-methylpentanoate:NADP+ oxidoreductase (isomerizing) (EC 1.1.1.86), encoded by WQG_21690. KEGG R05068.
- H(+) + 3-hydroxy-3-methyl-2-oxobutanoate + NADPH <-> NADP(+) + 2,3-dihydroxy-3-methylbutanoate in the intracellular. (R)-2,3-Dihydroxy-3-methylbutanoate:NADP+ oxidoreductase (isomerizing) (EC 1.1.1.86), encoded by WQG_21690. KEGG R04440.
- 2,3-dihydroxy-3-methylbutanoate <-> H2O + 3-methyl-2-oxobutanoate in the intracellular. 2,3-Dihydroxy-3-methylbutanoate hydro-lyase (EC 4.2.1.9), encoded by WQG_5330. KEGG R01209, R04441.
- H2O + acetyl-CoA(4-) + 3-methyl-2-oxobutanoate <-> H(+) + CoA + (2S)-2-isopropylmalate(2-) in the intracellular. acetyl-CoA:3-methyl-2-oxobutanoate C-acetyltransferase (thioester-hydrolysing, carboxymethyl-forming) (EC 2.3.3.13, 4.1.3.12), encoded by WQG_16140. KEGG R01213.
- 3-methyl-2-oxobutanoate + L-alanine zwitterion <-> L-valine zwitterion + pyruvate in the intracellular. L-Valine:pyruvate aminotransferase (EC 2.6.1.66), encoded by WQG_6270 or WQG_15410. KEGG R01215.
- H(+) + 2-oxobutanoate + pyruvate <-> (S)-2-hydroxy-2-ethyl-3-oxobutanoate + CO(2) in the intracellular. pyruvate:2-oxobutanoate acetaldehydetransferase (decarboxylating) (EC 2.2.1.6, 4.1.3.18), encoded by WQG_12020 or WQG_12030. KEGG R08648.
- (S)-2-hydroxy-2-ethyl-3-oxobutanoate <-> (R)-3-hydroxy-3-methyl-2-oxopentanoate in the intracellular. (S)-2-Aceto-2-hydroxybutanoate:NADP+ oxidoreductase (isomerizing) (EC 1.1.1.86, 5.4.99.3), encoded by WQG_21690. KEGG R05069.
- H(+) + 2 pyruvate <-> CO(2) + 2-acetyllactate in the intracellular. pyruvate:pyruvate acetaldehydetransferase (decarboxylating) (EC 2.2.1.6, 4.1.3.18), encoded by WQG_12020 or WQG_12030. KEGG R00006, R00226.
- 3-hydroxy-3-methyl-2-oxobutanoate <-> 2-acetyllactate in the intracellular. 2-Acetolactate methylmutase (EC 1.1.1.86, 5.4.99.3), encoded by WQG_21690. KEGG R03052, R05071.
- H(+) + (2S)-2-isopropyl-3-oxosuccinate(2-) <-> CO(2) + 4-methyl-2-oxopentanoate in the intracellular. R01652 (EC 1.1.1.85), encoded by WQG_10250. KEGG R01652.
- H(+) + NADH(2-) + NH4(+) + 3-methyl-2-oxobutanoate <-> L-valine zwitterion + H2O + NAD(+) in the intracellular. L-Valine:NAD+ oxidoreductase(deaminating) (EC 1.4.1.23, 1.4.1.9), encoded by WQG_15410 or WQG_6270. KEGG R01434.
- H2O + L-isoleucine zwitterion + NAD(+) <-> H(+) + NADH(2-) + NH4(+) + (S)-3-methyl-2-oxovalerate in the intracellular. L-Isoleucine:NAD+ oxidoreductase(deaminating) (EC 1.4.1.9), encoded by WQG_15410. KEGG R02196.
- NH4(+) + 2-oxobutanoate <-> L-threonine zwitterion in the intracellular. L-threonine ammonia-lyase (2-oxobutanoate-forming) (EC 4.3.1.19), encoded by WQG_18980. KEGG R00996.
- H2O + citraconate(2-) <-> D-citramalate(2-) in the intracellular. (R)-2-Methylmalate hydro-lyase (EC 4.2.1.35), encoded by WQG_8970 or WQG_8980. KEGG R03896.

Genes: WQG_18980, WQG_15410, WQG_6270, WQG_8970, WQG_8980, WQG_10250, WQG_21690, WQG_16140, WQG_5330, WQG_12020, WQG_12030